Folate biosynthesis in Acutalibacter muris KB18
Subsystem of EMBL GEMs Acutalibacter muris KB18, a genome-scale metabolic model of Acutalibacter muris KB18. It holds 3 reactions and 2 genes.
The model file names no subsystems; reactions are grouped by the subsystem or pathway that their identifiers have in BiGG, VMH, KEGG or MetaCyc, so a group may be only a fragment of its pathway.

1. Dihydroneopterin aldolase
   Dihydroneopterin -> Glycolaldehyde + 2 Amino 4 hydroxy 6 hydroxymethyl 7 8 dihydropteridine  (cytosol)
   Genes: WP_066537828.1

2. Dihydropteroate synthase
   4-Aminobenzoate + 2 Amino 4 hydroxy 6 hydroxymethyl 7 8 dihydropteridine -> Dihydropteroate + H2O  (cytosol)
   Genes: WP_084384364.1

3. PABB, EC 2.6.1.85
   Chorismate + Ammonium -> 4-amino-4-deoxychorismate + H2O  (cytosol)